Valine, leucine and isoleucine degradation in an organism or community that the file does not name
Subsystem of bin4.mdl (vicru93/Community-scale-metabolic-modelling-in-AD), a genome-scale metabolic model of an organism or community that the file does not name. It holds 7 reactions and 6 genes.
The model file names no subsystems; reactions are grouped by the subsystem or pathway that their identifiers have in BiGG, VMH, KEGG or MetaCyc, so a group may be only a fragment of its pathway.

1. (S)-3-Hydroxyisobutyryl-CoA hydro-lyase (rxn02949_c0), EC 4.2.1.17
   H2O + Methacrylyl-CoA <-> (S)-3-Hydroxyisobutyryl-CoA  (cytosol)
   Genes: Acholeplasmataceae_bacterium.CDS.1421_mRNA and Acholeplasmataceae_bacterium.CDS.1421

2. (2S,3S)-3-Hydroxy-2-methylbutanoyl-CoA hydro-liase (rxn02934_c0), EC 4.2.1.17
   2-methyl-3-hydroxy-butyryl-CoA <-> H2O + Tiglyl-CoA  (cytosol)
   Genes: Acholeplasmataceae_bacterium.CDS.1421_mRNA and Acholeplasmataceae_bacterium.CDS.1421

3. (R)-Methylmalonyl-CoA CoA-carbonylmutase (rxn00602_c0), EC 5.4.99.2
   Succinyl-CoA -> L-methylmalonyl-CoA  (cytosol)
   Genes: Acholeplasmataceae_bacterium.CDS.780 and Acholeplasmataceae_bacterium.CDS.780_mRNA

4. Methylmalonyl-CoA epimerase (rxn01996_c0), EC 5.1.99.1
   L-methylmalonyl-CoA <-> D-methylmalonyl-CoA  (cytosol)
   Genes: Acholeplasmataceae_bacterium.CDS.777_mRNA and Acholeplasmataceae_bacterium.CDS.777

5. L-Isoleucine:2-oxoglutarate aminotransferase (rxn01575_c0), EC 2.6.1.42
   L-Glutamate + 3MOP -> 2-Oxoglutarate + L-Isoleucine  (cytosol)

6. L-Valine:2-oxoglutarate aminotransferase (rxn00903_c0), EC 2.6.1.42, 2.6.1.6
   L-Glutamate + 3-Methyl-2-oxobutanoate -> 2-Oxoglutarate + L-Valine  (cytosol)

7. L-Leucine:2-oxoglutarate aminotransferase (rxn00806_c0), EC 2.6.1.67, 2.6.1.42, 2.6.1.6
   L-Glutamate + 4MOP -> 2-Oxoglutarate + L-Leucine  (cytosol)